One subsystem of damyloliticus (SophiaSantos/DesignOptimizationMicrobialCommunities), a genome-scale metabolic model of an organism or community that the file does not name: 9 reactions.
The model file names no subsystems; reactions are grouped by the subsystem or pathway that their identifiers have in BiGG, VMH, KEGG or MetaCyc, so a group may be only a fragment of its pathway.

1. (R)-Mevalonate + CoA + 2 NADP+ <=> (S)-3-Hydroxy-3-methylglutaryl-CoA + 2 NADPH + 2 H+
   (R)-Mevalonate + 2 NADP+ + CoA ⇌ (S)-3-Hydroxy-3-methylglutaryl-CoA + 2 NADPH + 2 H+  (cytoplasmic)

2. ATP + (R)-Mevalonate <=> ADP + (R)-5-Phosphomevalonate
   (R)-Mevalonate + ATP ⇌ (R)-5-Phosphomevalonate + ADP  (cytoplasmic)

3. (R)-5-Phosphomevalonate + ATP => Isopentenyl phosphate + ADP + Orthophosphate + CO2
   (R)-5-Phosphomevalonate + ATP → Isopentenyl phosphate + ADP + CO2 + Orthophosphate  (cytoplasmic)

4. ATP + Isopentenyl phosphate <=> ADP + Isopentenyl diphosphate
   Isopentenyl phosphate + ATP ⇌ ADP + Isopentenyl diphosphate  (cytoplasmic)

5. Geranyl diphosphate + Isopentenyl diphosphate => Diphosphate + trans,trans-Farnesyl diphosphate
   Geranyl diphosphate + Isopentenyl diphosphate → Diphosphate + trans,trans-Farnesyl diphosphate  (cytoplasmic)

6. trans,trans-Farnesyl diphosphate + Isopentenyl diphosphate => Diphosphate + Geranylgeranyl diphosphate
   Isopentenyl diphosphate + trans,trans-Farnesyl diphosphate → Diphosphate + Geranylgeranyl diphosphate  (cytoplasmic)

7. Geranylgeranyl diphosphate + 7 Isopentenyl diphosphate => 7 Diphosphate + tritrans,heptacis-Undecaprenyl diphosphate
   Geranylgeranyl diphosphate + 7 Isopentenyl diphosphate → tritrans,heptacis-Undecaprenyl diphosphate + 7 Diphosphate  (cytoplasmic)

8. Isopentenyl diphosphate <=> Dimethylallyl diphosphate
   Isopentenyl diphosphate ⇌ Dimethylallyl diphosphate  (cytoplasmic)

9. Dimethylallyl diphosphate + Isopentenyl diphosphate => Diphosphate + Geranyl diphosphate
   Dimethylallyl diphosphate + Isopentenyl diphosphate → Geranyl diphosphate + Diphosphate  (cytoplasmic)

Subsystem: Terpenoid backbone biosynthesis